One subsystem of 1950450.0 (lanl/friendlyNets), a genome-scale metabolic model of Bacteroidales bacterium UBA2716: 20 reactions and 13 genes.
The model file names no subsystems; reactions are grouped by the subsystem or pathway that their identifiers have in BiGG, VMH, KEGG or MetaCyc, so a group may be only a fragment of its pathway.

reaction | equation | compartment | EC | gene rule | PMID
phosphoenolpyruvate:D-arabinose-5-phosphate C-(1-carboxyvinyl)transferase (phosphate-hydrolysing, 2-carboxy-2-oxoethyl-forming) | H2O + Phosphoenolpyruvate + D-Arabinose5-phosphate => 3-Deoxy-D-manno-octulosonate8-phosphate + Phosphate | cytosol | 2.5.1.55, 4.1.2.16 | MDA3821803.1 | -
3-Deoxy-D-manno-octulosonate-8-phosphate 8-phosphohydrolase | H2O + 3-Deoxy-D-manno-octulosonate8-phosphate => Phosphate + KDO | cytosol | 3.1.3.45 | - | -
CTP:3-deoxy-D-manno-octulosonate cytidylyltransferase | KDO + CTP => CMP-KDO + PPi + H+ | cytosol | 2.7.7.38 | MDA3823453.1 | -
CMP-3-deoxy-D-manno-oct-2-ulosonate:(KDO)-lipid IVA 3-deoxy-D-manno-oct-2-ulosonate transferase | KDO-lipid IV(A) + CMP-KDO => CMP + H+ + kdo2-lipid iva | cytosol | 2.4.99.13 | - | -
Endotoxin Synthesis (lauroyl transferase) | kdo2-lipid iva + Dodecanoyl-ACP => Lauroyl-KDO2-lipid IV(A) + ACP | cytosol | 2.3.1.-, 2.3.1.241 | - | -
Endotoxin Synthesis (myristoyl transferase) | Lauroyl-KDO2-lipid IV(A) + Myristoyl-ACP => kdo2-lipid a + ACP | cytosol | 2.3.1.- | - | -
CMP-3-deoxy-D-manno-oct-2-ulosonate:lipid IVA 3-deoxy-D-manno-oct-2-ulosonate transferase | CMP-KDO + Lipid IV(A) => CMP + H+ + KDO-lipid IV(A) | cytosol | 2.4.99.12 | - | -
D-glycero-beta-D-manno-heptose-7-phosphate aldose-ketose-isomerase | Sedoheptulose7-phosphate <=> D-Glycero-D-manno-heptose7-phosphate | cytosol | 5.3.1.28 | MDA3821616.1 | -
ATP:D-glycero-beta-D-manno-heptose 7-phosphate 1-phosphotransferase | D-Glycero-D-manno-heptose7-phosphate + ATP => D-Glycero-D-manno-heptose1-7-bisphosphate + ADP + H+ | cytosol | 2.7.1.167 | MDA3823688.1 or MDA3823688.1 | -
D-glycero-beta-D-manno-heptose 1,7-bisphosphate 7-phosphohydrolase | H2O + D-Glycero-D-manno-heptose1-7-bisphosphate => D-Glycero-D-manno-heptose1-phosphate + Phosphate | cytosol | 3.1.3.82 | MDA3823412.1 | -
ATP:D-glycero-beta-D-manno-heptose 1-phosphate adenylyltransferase | ATP + D-Glycero-D-manno-heptose1-phosphate => ADP-D-glycero-D-manno-heptose + PPi | cytosol | 2.7.7.70 | MDA3823688.1 or MDA3823688.1 | -
ADP-D-glycero-D-manno-heptose 6-epimerase | ADP-D-glycero-D-manno-heptose <=> ADP-L-glycero-D-manno-heptose | cytosol | 5.1.3.20 | MDA3822947.1 | -
(R)-3-Hydroxytetradecanoly-[acyl-carrier-protein]:UDP-N-acetyl-glucosamine 3-O-(3-hydroxytetradecanoyl)transferase | UDP-N-acetylglucosamine + H+ + HMA => UDP-3-O-(beta-hydroxymyristoyl)-N-acetylglucosamine + ACP | cytosol | 2.3.1.129 | MDA3821338.1 | -
UDP-3-O-[(3R)-3-hydroxymyristoyl]-N-acetylglucosamine amidohydrolase | UDP-3-O-(beta-hydroxymyristoyl)-N-acetylglucosamine + H2O <=> Acetate + UDP-3-O-(beta-hydroxymyristoyl)-D-glucosamine | cytosol | 3.5.1.108 | MDA3822730.1 | -
(3R)-3-hydroxymyristoyl-[acyl-carrier protein]:UDP-3-O-[(3R)-3-hydroxymyristoyl]-alpha-D-glucosamine N-acetyltransferase | UDP-3-O-(beta-hydroxymyristoyl)-D-glucosamine + HMA => UDP-2,3-bis(3-hydroxytetradecanoyl)glucosamine + ACP | cytosol | 2.3.1.191 | MDA3822731.1 or MDA3821340.1 | -
UDP-2,3-bis(3-hydroxytetradecanoyl)glucosamine:2,3-bis-(3-hydroxytetradecanoyl)-alpha-D-glucosaminyl-1-phosphate 2,3-bis(3-hydroxytetradecanoyl)-glucosaminyltransferase | UDP-2,3-bis(3-hydroxytetradecanoyl)glucosamine + Lipid X <=> UDP + Lipid A disaccharide | cytosol | 2.4.1.182 | MDA3822572.1 | -
ATP:2,3,2',3'-tetrakis(3-hydroxytetradecanoyl)-D-glucosaminyl-beta-D-1,6-glucosaminyl-alpha-phosphate 4-O'-phosphotransferase | Lipid A disaccharide + ATP => Lipid IV(A) + ADP + H+ | cytosol | 2.7.1.130 | MDA3823820.1 | -
UDP-2,3-bis[(3R)-3-hydroxymyristoyl]-alpha-D-glucosamine 2,3-bis[(3R)-3-hydroxymyristoyl]-beta-D-glucosaminyl 1-phosphate phosphohydrolase | H2O + UDP-2,3-bis(3-hydroxytetradecanoyl)glucosamine => 2 H+ + UMP + Lipid X | cytosol | 3.6.1.54 | - | -
D-glycero-alpha-D-manno-heptose 7-phosphate aldose-ketose-isomerase | Sedoheptulose7-phosphate <=> (5R)-5-[(1R)-1-hydroxy-2-(phosphonatooxy)ethyl]-alpha-D-lyxopyranose | cytosol | 5.3.1.28 | MDA3821616.1 | -
ATP:D-glycero-alpha-D-manno-heptose 7-phosphate 1-phosphotransferase | ATP + (5R)-5-[(1R)-1-hydroxy-2-(phosphonatooxy)ethyl]-alpha-D-lyxopyranose => (5R)-5-[(1R)-1-hydroxy-2-(phosphonatooxy)ethyl]-1-O-phosphonato-alpha-D-lyxopyranose + ADP + H+ | cytosol | 2.7.1.168 | MDA3822693.1 | -

Genes: MDA3823820.1, MDA3821803.1, MDA3823688.1, MDA3823412.1, MDA3822572.1, MDA3822731.1, MDA3821340.1, MDA3821616.1, MDA3822730.1, MDA3823453.1, MDA3821338.1, MDA3822947.1, MDA3822693.1

Subsystem: Lipopolysaccharide biosynthesis